Cardiolipin Biosynthesis CL(i-12:0/i-13:0/a-21:0/i-14:0)[rac] (SMP0382278)

Organism: Homo sapiens
Category: Metabolite Pathway / Metabolic

Description:
Cardiolipin (CL) is an important component of the inner mitochondrial membrane where it constitutes about 20% of the total lipid composition. It is essential for the optimal function of numerous enzymes that are involved in mitochondrial energy metabolism (Wikipedia). Cardiolipin biosynthesis occurs mainly in the mitochondria, but there also exists an alternative synthesis route for CDP-diacylglycerol that takes place in the endoplasmic reticulum. This second route may supplement this pathway. All membrane-localized enzymes are coloured dark green in the image. First, dihydroxyacetone phosphate (or glycerone phosphate) from glycolysis is used by the cytosolic enzyme glycerol-3-phosphate dehydrogenase [NAD(+)] to synthesize sn-glycerol 3-phosphate. Second, the mitochondrial outer membrane enzyme glycerol-3-phosphate acyltransferase esterifies an acyl-group to the sn-1 position of sn-glycerol 3-phosphate to form 1-acyl-sn-glycerol 3-phosphate (lysophosphatidic acid or LPA). Third, the enzyme 1-acyl-sn-glycerol-3-phosphate acyltransferase converts LPA into phosphatidic acid (PA or 1,2-diacyl-sn-glycerol 3-phosphate) by esterifying an acyl-group to the sn-2 position of the glycerol backbone. PA is then transferred to the inner mitochondrial membrane to continue cardiolipin synthesis. Fourth, magnesium-dependent phosphatidate cytidylyltransferase catalyzes the conversion of PA into CDP-diacylglycerol. Fifth, CDP-diacylglycerol--glycerol-3-phosphate 3-phosphatidyltransferase synthesizes phosphatidylglycerophosphate (PGP). Sixth, phosphatidylglycerophosphatase and protein-tyrosine phosphatase dephosphorylates PGP to form phosphatidylglycerol (PG). Last, cardiolipin synthase catalyzes the synthesis of cardiolipin by transferring a phosphatidyl group from a second CDP-diacylglycerol to PG. It requires a divalent metal cation cofactor.

Reactions among these elements:
1. Dihydroxyacetone phosphate + NADH => Glycerol 3-phosphate + NAD; catalyst: Glycerol-3-phosphate dehydrogenase [NAD(+)], cytoplasmic (GPD1)
2. Isododecanoyl-CoA + Glycerol 3-phosphate => Coenzyme A + LysoPA(i-12:0/0:0); catalyst: Glycerol-3-phosphate acyltransferase (GPAM)
3. LysoPA(i-12:0/0:0) + Isotridecanoyl-CoA => PA(i-12:0/i-13:0) + Coenzyme A; catalyst: 1-Acyl-sn-glycerol-3-phosphate acyltransferase epsilon (AGPAT5)
4. Cytidine triphosphate + PA(i-12:0/i-13:0) => Pyrophosphate + CDP-DG(i-12:0/i-13:0); catalyst: Phosphatidate cytidylyltransferase 2 (CDS2)
5. CDP-DG(i-12:0/i-13:0) + Glycerol 3-phosphate => PGP(i-12:0/i-13:0) + Cytidine monophosphate; catalyst: CDP-diacylglycerol--glycerol-3-phosphate 3-phosphatidyltransferase, mitochondrial (PGS1)

Proteins:
Glycerol-3-phosphate dehydrogenase [NAD(+)], cytoplasmic (GPD1, P21695); 1-Acyl-sn-glycerol-3-phosphate acyltransferase epsilon (AGPAT5, Q9NUQ2); Phosphatidate cytidylyltransferase 2 (CDS2, O95674); CDP-diacylglycerol--glycerol-3-phosphate 3-phosphatidyltransferase, mitochondrial (PGS1, Q32NB8); Phosphatidylglycerophosphatase and protein-tyrosine phosphatase 1 (PTPMT1, Q8WUK0); Cardiolipin synthase (CRLS1, Q9UJA2); Glycerol-3-phosphate acyltransferase

Genes in the diagram:
GPAM

Metabolites:
CDP-DG(a-21:0/i-14:0); CDP-DG(i-12:0/i-13:0); Coenzyme A; Cytidine monophosphate; Cytidine triphosphate; Dihydroxyacetone phosphate; Glycerol 3-phosphate; Hydrogen Ion; Isododecanoyl-CoA; Isotridecanoyl-CoA; LysoPA(i-12:0/0:0); NAD; NADH; PA(i-12:0/i-13:0); PG(16:0/16:0); PGP(i-12:0/i-13:0); Phosphate; Pyrophosphate; Water

References:
PMID 16678169, PMID 21173190, PMID 22409430, PMID 16460752, PMID 24549054, PMID 7772607, PMID 14702039, PMID 17974005